A KEGG organism pathway
Organism: Calothrix sp. 336/3 (Prokaryotes > Bacteria > Cyanobacteriota > Calothrix)
Genes are placed on KEGG's reference pathway by orthology. The organism may not use every step.

[Reactions]
  1D-myo-Inositol 3-phosphate => myo-Inositol. 1D-myo-Inositol 3-phosphate + H2O <=> myo-Inositol + Orthophosphate (R01187, EC 3.1.3.25). Catalysed by myo-inositol-1(or 4)-monophosphatase: IJ00_01295, IJ00_14030.
  Inositol 1-phosphate => myo-Inositol. Inositol 1-phosphate + H2O <=> myo-Inositol + Orthophosphate (R01185, EC 3.1.3.25). Catalysed by myo-inositol-1(or 4)-monophosphatase: IJ00_01295, IJ00_14030.
  Glycerone phosphate => D-Glyceraldehyde 3-phosphate. D-Glyceraldehyde 3-phosphate <=> Glycerone phosphate (R01015, EC 5.3.1.1). Catalysed by triosephosphate isomerase (TIM): IJ00_05215.
  myo-Inositol 4-phosphate => myo-Inositol. myo-Inositol 4-phosphate + H2O <=> myo-Inositol + Orthophosphate (R01186, EC 3.1.3.25). Catalysed by myo-inositol-1(or 4)-monophosphatase: IJ00_01295, IJ00_14030.

The pathway described above: Inositol phosphate metabolism - Calothrix sp. 336/3
KEGG pathway calh00562
Class: Metabolism > Carbohydrate metabolism
